AU2 (SystemsBioinformatics/pub-data): map00340
Organism: Lactiplantibacillus plantarum WCFS1
4 reactions and 4 genes.

1. 1-(5-phosphoribosyl)-5-[(5-phosphoribosylamino)methylideneamino)imidazole-4-carboxamide isomerase, EC 5.3.1.16
   1-(5-Phosphoribosyl)-5-[(5-phosphoribosylamino)methylideneamino]imidazole-4-carboxamide <=> 5-[(5-phospho-1-deoxyribulos-1-ylamino)methylideneamino]-1-(5-phosphoribosyl)imidazole-4-carboxamide  (cytosol)
   Genes: lp_2556

2. Histidinol dehydrogenase, EC 1.1.1.23
   L-Histidinol + 2 NAD+ + H2O => 2 NADH + 3 H+ + L-Histidine  (cytosol)
   Genes: lp_2559

3. ATP phosphoribosyltransferase, EC 2.4.2.17
   5-Phospho-alpha-D-ribose 1-diphosphate + ATP C10H12N5O13P3 => Diphosphate + 1-(5-Phosphoribosyl)-ATP  (cytosol)
   Genes: lp_2560

4. Phosphoribosyl-ATP pyrophosphatase, EC 3.6.1.31
   1-(5-Phosphoribosyl)-ATP + H2O => 1-(5-Phosphoribosyl)-AMP + H+ + Diphosphate  (cytosol)
   Genes: lp_2553